salu_target_model_sco (kaist-sbml/gem): Murein Biosynthesis
Organism: an organism or community that the file does not name
10 reactions and 10 genes.

- H2O + two linked disacharide pentapeptide and tripeptide murein units (uncrosslinked, middle of chain) → D-Alanine + two linked disacharide tetrapeptide and tripeptide murein units (uncrosslinked, middle of chain) in the cytoplasm. murein D,D-carboxypeptidase (murein5p3p), encoded by DC74_4560 or DC74_5026 or DC74_7122 or DC74_6816.
- 2 Undecaprenyl-diphospho-N-acetylmuramoyl-(N-acetylglucosamine)-L-ala-D-glu-meso-2,6-diaminopimeloyl-D-ala-D-ala → 2 H+ + two linked disacharide pentapeptide murein units (uncrosslinked, middle of chain) + 2 Undecaprenyl diphosphate in the cytoplasm. murein polymerizing transglycosylase, encoded by DC74_3135 or DC74_5459 or DC74_5111 or DC74_4185 or DC74_1485.
- two linked disacharide pentapeptide murein units (uncrosslinked, middle of chain) → D-Alanine + two disacharide linked murein units, pentapeptide crosslinked tetrapeptide (A2pm->D-ala) (middle of chain) in the cytoplasm. murein crosslinking transpeptidase 1A:(A2pm->D-ala), encoded by DC74_3135 or DC74_5459 or DC74_5111 or DC74_4185 or DC74_3128.
- two disacharide linked murein units, pentapeptide crosslinked tetrapeptide (A2pm->D-ala) (middle of chain) + H2O → two disacharide linked murein units, tetrapeptide corsslinked tetrapeptide (A2pm->D-ala) (middle of chain) + D-Alanine in the cytoplasm. murein D,D-carboxypeptidase (murein5px4p), encoded by DC74_4560 or DC74_5026 or DC74_7122 or DC74_6816.
- two linked disacharide pentapeptide murein units (uncrosslinked, middle of chain) → two disacharide linked murein units, pentapeptide corsslinked tripeptide (A2pm->A2pm) (middle of chain) + D-Alanyl-D-alanine in the cytoplasm. murein crosslinking transpeptidase 1B:(A2pm->A2pm), encoded by DC74_3135 or DC74_5459 or DC74_5111 or DC74_4185.
- H2O + two linked disacharide pentapeptide murein units (uncrosslinked, middle of chain) → D-Alanine + two linked disacharide pentapeptide and tetrapeptide murein units (uncrosslinked, middle of chain) in the cytoplasm. murein D,D-carboxypeptidase (murein5p5p), encoded by DC74_4560 or DC74_5026 or DC74_7122 or DC74_6816.
- H2O + two linked disacharide pentapeptide and tetrapeptide murein units (uncrosslinked, middle of chain) → two linked disacharide tetrapeptide murein units (uncrosslinked, middle of chain) + D-Alanine in the cytoplasm. murein D,D-carboxypeptidase (murein5p4p), encoded by DC74_4560 or DC74_5026 or DC74_7122 or DC74_6816.
- two linked disacharide pentapeptide murein units (uncrosslinked, middle of chain) + Undecaprenyl-diphospho-N-acetylmuramoyl-(N-acetylglucosamine)-L-ala-D-glu-meso-2,6-diaminopimeloyl-D-ala-D-ala → Undecaprenyl diphosphate + three linked disacharide pentapeptide murein units (uncrosslinked, middle of chain) + H+ in the cytoplasm. murein polymerizing transglycosylase 2 (three linked units), encoded by DC74_3135 or DC74_5459 or DC74_5111 or DC74_4185 or DC74_1485.
- three linked disacharide pentapeptide murein units (uncrosslinked, middle of chain) → three disacharide linked murein units (pentapeptide crosslinked tetrapeptide (A2pm->D-ala) tetrapeptide corsslinked tetrapeptide (A2pm->D-ala)) (middle of chain) + 2 D-Alanine in the cytoplasm. murein crosslinking transpeptidase 1A:(A2pm->D-ala), encoded by DC74_3135 or DC74_5459 or DC74_5111 or DC74_4185 or DC74_3128.
- H2O + three disacharide linked murein units (pentapeptide crosslinked tetrapeptide (A2pm->D-ala) tetrapeptide corsslinked tetrapeptide (A2pm->D-ala)) (middle of chain) → three disacharide linked murein units (tetrapeptide crosslinked tetrapeptide (A2pm->D-ala) & tetrapeptide corsslinked tetrapeptide (A2pm->D-ala)) (middle of chain) + D-Alanine in the cytoplasm. murein D,D-carboxypeptidase (murein5px4px4p), encoded by DC74_4560 or DC74_5026 or DC74_7122 or DC74_6816.

Genes: DC74_3135, DC74_5459, DC74_5111, DC74_4185, DC74_3128, DC74_4560, DC74_5026, DC74_7122, DC74_6816, DC74_1485